Path2Models BMID000000141509: Vitamin B6 metabolism
Organism: Clostridium thermocellum (strain ATCC 27405 / DSM 1237)
12 reactions and 9 genes.
The model assigns no subsystems; reactions are grouped by the KEGG pathway of their KEGG reaction, so a group may be only a fragment of its pathway. Arrows are two-way because the pipeline did not curate directions.

1. Pyridoxamine-5'-phosphate:oxygen oxidoreductase (deaminating), EC 1.4.3.5
   H2O + pyridoxamine 5'-phosphate(1-) + dioxygen <-> NH4(+) + pyridoxal 5'-phosphate + hydrogen peroxide  (intracellular)
   Genes: MetaCyc_GIW8_1548_MONOMER or MetaCyc_GIW8_2726_MONOMER
   KEGG R00277

2. ATP:pyridoxal 5'-phosphotransferase, EC 2.7.1.35
   H(+) + pyridoxal 5'-phosphate + ADP <-> ATP + pyridoxal  (intracellular)
   KEGG R00174

3. Pyridoxine 5-phosphate:oxygen oxidoreductase, EC 1.4.3.5
   dioxygen + pyridoxine 5'-phosphate(2-) <-> pyridoxal 5'-phosphate + hydrogen peroxide  (intracellular)
   KEGG R00278

4. R07406, EC 1.1.1.262
   2 H(+) + (2S)-2-amino-3-oxo-4-(phosphonatooxy)butanoate <-> 3-ammonio-2-oxopropyl phosphate(1-) + CO(2)  (intracellular)
   KEGG R07406

5. pyridoxine 5'-phosphate synthase, EC 2.6.99.2
   H(+) + 2 H2O + pyridoxine 5'-phosphate(2-) + phosphate <-> 3-ammonio-2-oxopropyl phosphate(1-) + 1-deoxy-D-xylulose 5-phosphate(2-)  (intracellular)
   KEGG R05838

6. ATP:pyridoxal 5'-phosphotransferase, EC 2.7.1.35
   H(+) + pyridoxamine 5'-phosphate(1-) + ADP <-> ATP + pyridoxaminium(1+)  (intracellular)
   KEGG R02493

7. ATP:pyridoxine 5'-phosphotransferase, EC 2.7.1.-, 2.7.1.35
   H(+) + pyridoxine 5'-phosphate(2-) + ADP <-> ATP + pyridoxine  (intracellular)
   KEGG R01909

8. O-Phospho-4-hydroxy-L-threonine phospho-lyase (adding water), EC 4.2.3.1
   H2O + 4-(phosphonooxy)-L-threonine <-> 4-hydroxy-L-threonine + phosphate  (intracellular)
   Genes: thrC
   KEGG R05086

9. NAD-dependent threonine 4-phosphate dehydrogenase, EC 1.1.1.262
   2 H(+) + NADH(2-) + (2S)-2-amino-3-oxo-4-(phosphonatooxy)butanoate <-> 4-(phosphonooxy)-L-threonine + NAD(+)  (intracellular)
   Genes: pdxA or MetaCyc_GIW8_961_MONOMER
   KEGG R05681

10. 4-phospho-D-erythronate:NAD+ 2-oxidoreductase, EC 1.1.1.290
   H(+) + NADH(2-) + (R)-3-hydroxy-2-oxo-4-(phosphonatoooxy)butanoate <-> 4-O-phosphonato-D-erythronate(3-) + NAD(+)  (intracellular)
   Genes: MetaCyc_GIW8_283_MONOMER
   KEGG R04210

11. D-erythrose 4-phosphate:NAD+ oxidoreductase, EC 1.2.1.72
   H2O + D-erythrose 4-phosphate(2-) + NAD(+) <-> 2 H(+) + NADH(2-) + 4-O-phosphonato-D-erythronate(3-)  (intracellular)
   Genes: MetaCyc_GIW8_139_MONOMER
   KEGG R01825

12. O-Phospho-4-hydroxy-L-threonine:2-oxoglutarate aminotransferase, EC 2.6.1.52
   2-oxoglutarate + 4-(phosphonooxy)-L-threonine <-> (R)-3-hydroxy-2-oxo-4-(phosphonatoooxy)butanoate + L-glutamate  (intracellular)
   Genes: CTHE_RS01530 or MetaCyc_GIW8_304_MONOMER
   KEGG R05085

Genes: thrC, pdxA, MetaCyc_GIW8_961_MONOMER, CTHE_RS01530, MetaCyc_GIW8_304_MONOMER, MetaCyc_GIW8_1548_MONOMER, MetaCyc_GIW8_2726_MONOMER, MetaCyc_GIW8_283_MONOMER, MetaCyc_GIW8_139_MONOMER